TRUNC_100 (petemeng/metagenomics-best-practices): ubiquinol-8 biosynthesis (eukaryotic)
Organism: an organism or community that the file does not name
15 reactions and 4 genes.

1. chorismate pyruvate-lyase (4-hydroxybenzoate-forming), EC 4.1.3.40
   Chorismate => Pyruvate + 4-Hydroxybenzoate  (cytosol)
   Genes: TRUNC_100__k141_3608_21

2. all-trans-octaprenyl-diphosphate:4-hydroxybenzoate 3-octaprenyltransferase, EC 2.5.1.39
   4-Hydroxybenzoate + Farnesylfarnesylgeraniol => H+ + PPi + 3-Octaprenyl-4-hydroxybenzoate  (cytosol)
   Genes: TRUNC_100__k141_3608_22

3. rxn03894, EC 2.5.1.39
   4-Hydroxybenzoate + all-trans-Hexaprenyl diphosphate => H+ + PPi + 3-Hexaprenyl-4-hydroxybenzoate  (cytosol)
   Genes: TRUNC_100__k141_3608_22

4. solanesyl-diphosphate:4-hydroxybenzoate nonaprenyltransferase, EC 2.5.1.39
   4-Hydroxybenzoate + Solanesyl diphosphate => H+ + PPi + Nonaprenyl-4-hydroxybenzoate  (cytosol)
   Genes: TRUNC_100__k141_3608_22

5. S-adenosyl-L-methionine:3-hexaprenyl-4,5-dihydroxylate O-methyltransferase, EC 2.1.1.114
   S-Adenosyl-L-methionine + 3-Hexaprenyl-4,5-dihydroxybenzoate <=> H+ + S-Adenosyl-homocysteine + 3-Hexaprenyl-4-hydroxy-5-methoxybenzoate  (cytosol)
   Genes: TRUNC_100__k141_20443_12

6. S-adenosyl-L-methionine:2-nonaprenyl-3-methyl-5-hydroxy-6-methoxy-1,4-benzoquinone 3-O-methyltransferase, EC 2.1.1.64
   S-Adenosyl-L-methionine + 3-Demethylubiquinone-9 <=> S-Adenosyl-homocysteine + Ubiquinone-9  (cytosol)
   Genes: TRUNC_100__k141_20443_12

7. 5-demethylubiquinone-8 methyltransferase, EC 2.1.1.64
   S-Adenosyl-L-methionine + 2-Octaprenyl-3-methyl-5-hydroxy-6-methoxy-1,4-benzoquinol <=> H+ + S-Adenosyl-homocysteine + Ubiquinol-8  (cytosol)
   Genes: TRUNC_100__k141_20443_12

8. 3-demethylubiquinone-9 3-o-methyltransferase, EC 2.1.1.64
   S-Adenosyl-L-methionine + 2-Octaprenyl-3-methyl-5-hydroxy-6-methoxy-1,4-benzoquinone <=> H+ + S-Adenosyl-homocysteine + Ubiquinone-8  (cytosol)
   Genes: TRUNC_100__k141_20443_12

9. S-adenosyl-L-methionine:2-hexaprenyl-3-methyl-5-hydroxy-6-methoxy-1,4-benzoquinone 3-O-methyltransferase, EC 2.1.1.114
   S-Adenosyl-L-methionine + 2-Hexaprenyl-3-methyl-5-hydroxy-6-methoxy-1,4-benzoquinone <=> S-Adenosyl-homocysteine + Ubiquinone-6  (cytosol)
   Genes: TRUNC_100__k141_20443_12

10. S-adenosyl-L-methionine:3-Polyprenyl-4,5-dihydroxylate5-O-methyltransferase, EC 2.1.1.114
   S-Adenosyl-L-methionine + 3-Polyprenyl-4,5-dihydroxybenzoate <=> H+ + S-Adenosyl-homocysteine + 3-Polyprenyl-4-hydroxy-5-methoxybenzoate  (cytosol)
   Genes: TRUNC_100__k141_20443_12

11. R08781, EC 2.1.1.64
   S-Adenosyl-L-methionine + 2-Polyprenyl-3-methyl-5-hydroxy-6-methoxy-1,4-benzoquinone <=> H+ + S-Adenosyl-homocysteine + Q  (cytosol)
   Genes: TRUNC_100__k141_20443_12

12. rxn03391, EC 2.1.1.201
   S-Adenosyl-L-methionine + 2-Hexaprenyl-6-methoxy-1,4-benzoquinone => H+ + S-Adenosyl-homocysteine + 2-Hexaprenyl-3-methyl-6-methoxy-1,4-benzoquinone  (cytosol)
   Genes: TRUNC_100__k141_40894_32

13. rxn03397_c0, EC 2.1.1.201
   S-Adenosyl-L-methionine + 2-Octaprenyl-6-methoxy-1,4-benzoquinone => H+ + S-Adenosyl-homocysteine + 2-Octaprenyl-3-methyl-6-methoxy-1,4-benzoquinone  (cytosol)
   Genes: TRUNC_100__k141_40894_32

14. 2-Octaprenyl-6-methoxy-benzoquinol methylase, EC 2.1.1.201
   S-Adenosyl-L-methionine + 2-Octaprenyl-6-methoxy-1,4-benzoquinol => H+ + S-Adenosyl-homocysteine + 2-Octaprenyl3-methyl-6-methoxy- 1,4-benzoquinol  (cytosol)
   Genes: TRUNC_100__k141_40894_32

15. R08774, EC 2.1.1.201
   S-Adenosyl-L-methionine + 2-Polyprenyl-6-methoxy-1,4-benzoquinone => H+ + S-Adenosyl-homocysteine + 2-Polyprenyl-3-methyl-6-methoxy-1,4-benzoquinone  (cytosol)
   Genes: TRUNC_100__k141_40894_32